One subsystem of Gut microbiome atlas model msp_0878, a genome-scale metabolic model of Bifidobacterium gallinarum == saeculare  (metagenomic species pangenome msp_0878): 9 reactions.
The model file names no subsystems; reactions are grouped by the subsystem or pathway that their identifiers have in BiGG, VMH, KEGG or MetaCyc, so a group may be only a fragment of its pathway.

- NADH + H+ + D-Glyceraldehyde => NAD + Glycerol in the cytosol. Glycerol:NAD+ oxidoreductase (EC 1.1.1.1, 1.1.1.2, 1.1.1.21, 1.1.1.72), no gene assigned.
- ATP + Glycerol => ADP + Glycerol-3-phosphate in the cytosol. ATP:glycerol 3-phosphotransferase (EC 2.7.1.30), no gene assigned.
- NADPH + H+ + D-Glyceraldehyde => NADP + Glycerol in the cytosol. Glycerol:NADP+ oxidoreductase (EC 1.1.1.1, 1.1.1.2, 1.1.1.21, 1.1.1.72), no gene assigned.
- H2O + NAD + D-Glyceraldehyde => NADH + 2 H+ + Glycerate in the cytosol. D-Glyceraldehyde:NAD+ oxidoreductase (EC 1.2.1.3), no gene assigned.
- ATP + 1,2-Diacyl-sn-glycerol => ADP + 1,2-diacyl-sn-glycerol 3-phosphate in the cytosol. ATP:1,2-diacylglycerol 3-phosphotransferase (EC 2.7.1.107), no gene assigned.
- 1-Acyl-sn-glycerol 3-phosphate + Acyl-CoA => CoA + 1,2-diacyl-sn-glycerol 3-phosphate in the cytosol. 1-acylglycerol-3-phosphate O-acyltransferase (EC 2.3.1.51), no gene assigned.
- H2O + 1,2-Diacyl-sn-glycerol => Carboxylic acid + H+ + Glyceride in the cytosol. 1,2-Diacyl-sn-glycerol acylhydrolase (EC 3.1.1.3, 3.1.1.79), no gene assigned.
- UDP-glucose + 1,2-Diacyl-sn-glycerol <=> UDP + Glcbeta1->3acyl2Gro in the cytosol. UDPglucose:1,2-diacylglycerol 3-D-glucosyltransferase (EC 2.4.1.157), no gene assigned.
- H2O + DGDG => Galactose + MGDG in the cytosol. Digalactosyl-diacylglycerol galactohydrolase (EC 3.2.1.22), no gene assigned.

Subsystem: Glycerolipid metabolism